One subsystem of Path2Models BMID000000140667, a genome-scale metabolic model of Desulfotomaculum acetoxidans (strain ATCC 49208 / DSM 771 / VKM B-1644): 3 reactions and 11 genes.
The model assigns no subsystems; reactions are grouped by the KEGG pathway of their KEGG reaction, so a group may be only a fragment of its pathway. Arrows are two-way because the pipeline did not curate directions.

- D-xylulose 5-phosphate(2-) <-> D-ribulose 5-phosphate(2-) in the intracellular. D-Ribulose-5-phosphate 3-epimerase (EC 5.1.3.1), encoded by Dtox_2302 or MetaCyc_GHUF_2367_MONOMER. KEGG R01529.
- H(+) + diphosphate(3-) + UDP-D-glucose(2-) <-> H(+) + UTP (3-) + alpha-D-glucose 1-phosphate(2-) in the intracellular. UTP:alpha-D-glucose-1-phosphate uridylyltransferase (EC 2.7.7.9), encoded by Dtox_4112 or MetaCyc_GHUF_4207_MONOMER. KEGG R00289.
- H2O + UDP-D-glucose(2-) + 2 NAD(+) <-> 3 H(+) + 2 NADH(2-) + UDP-alpha-D-glucuronate(3-) in the intracellular. UDP-glucose:NAD+ 6-oxidoreductase (EC 1.1.1.22), encoded by Dtox_2846 or Dtox_4079 or Dtox_4084 or MetaCyc_GHUF_2916_MONOMER or MetaCyc_GHUF_2933_MONOMER or MetaCyc_GHUF_4174_MONOMER or MetaCyc_GHUF_4179_MONOMER. KEGG R00286.

Genes: Dtox_2302, MetaCyc_GHUF_2367_MONOMER, Dtox_4112, MetaCyc_GHUF_4207_MONOMER, Dtox_2846, Dtox_4079, Dtox_4084, MetaCyc_GHUF_2916_MONOMER, MetaCyc_GHUF_2933_MONOMER, MetaCyc_GHUF_4174_MONOMER, MetaCyc_GHUF_4179_MONOMER

Subsystem: Pentose and glucuronate interconversions